Carbon fixation pathways in prokaryotes in Escherichia coli str. K-12 substr. MDS42
Subsystem of Path2Models BMID000000142390, a genome-scale metabolic model of Escherichia coli str. K-12 substr. MDS42. It holds 28 reactions and 62 genes.
The model assigns no subsystems; reactions are grouped by the KEGG pathway of their KEGG reaction, so a group may be only a fragment of its pathway. Arrows are two-way because the pipeline did not curate directions.

- ADP + phosphate + succinyl-CoA(5-) <=> CoA + succinate(2-) + ATP in the intracellular. Succinate:CoA ligase (ADP-forming) (EC 6.2.1.4, 6.2.1.5), encoded by ECMDS42_0577 or ECMDS42_0578.
- H(+) + succinate(2-) + FAD <=> H(+) + FADH2 + fumarate(2-) in the intracellular. Succinate:(acceptor) oxidoreductase (EC 1.3.5.1, 1.3.99.1), encoded by ECMDS42_0571 or ECMDS42_0572 or ECMDS42_0573 or ECMDS42_0574 or ECMDS42_3593 or ECMDS42_3594 or ECMDS42_3595 or ECMDS42_3596.
- H2O + fumarate(2-) <=> (S)-malate in the intracellular. (S)-malate hydro-lyase (fumarate-forming) (EC 4.2.1.2), encoded by ECMDS42_1281 or ECMDS42_1282 or ECMDS42_3561.
- H(+) + NADH(2-) + oxaloacetate <=> NAD(+) + (S)-malate in the intracellular. (S)-malate:NAD+ oxidoreductase (EC 1.1.1.299, 1.1.1.37, 1.1.1.38), encoded by ECMDS42_2700.
- succinyl-CoA(5-) + (S)-malate <=> (S)-malyl-CoA + succinate(2-) in the intracellular. succinyl-CoA:malate CoA-transferase (EC 2.8.3.-), encoded by ECMDS42_0577 or ECMDS42_0578.
- H(+) + NADH(2-) + acetoacetyl-CoA(4-) <=> (S)-3-hydroxybutanoyl-CoA(4-) + NAD(+) in the intracellular. (S)-3-Hydroxybutanoyl-CoA:NAD+ oxidoreductase (EC 1.1.1.157, 1.1.1.211, 1.1.1.35), encoded by ECMDS42_1912 or ECMDS42_3284.
- H2O + crotonoyl-CoA(4-) <=> (S)-3-hydroxybutanoyl-CoA(4-) in the intracellular. (S)-3-Hydroxybutanoyl-CoA hydro-lyase (EC 4.2.1.-, 4.2.1.116, 4.2.1.17, 4.2.1.55), encoded by ECMDS42_1912 or ECMDS42_3284.
- H(+) + NADH(2-) + (6R)-5,10-methylenetetrahydrofolate <=> 5-methyltetrahydrofolate(2-) + NAD(+) in the intracellular. 5-methyltetrahydrofolate:NAD+ oxidoreductase (EC 1.5.1.20), encoded by ECMDS42_3379.
- H2O + cis-aconitate(3-) <=> isocitrate(3-) in the intracellular. isocitrate hydro-lyase (cis-aconitate-forming) (EC 4.2.1.3), encoded by ECMDS42_0109 or ECMDS42_0621 or ECMDS42_1074.
- CO(2) + 2-oxoglutarate + NADPH <=> NADP(+) + isocitrate(3-) in the intracellular. Isocitrate:NADP+ oxidoreductase (decarboxylating) (EC 1.1.1.42), encoded by ECMDS42_0957.
- H(+) + 3-oxopropanoate + NADPH <=> NADP(+) + 3-hydroxypropanoate in the intracellular. 3-hydroxypropionate:NADP+ oxidoreductase (EC 1.1.1.-, 1.1.1.298), encoded by ECMDS42_0853.
- (6R)-5,10-methylenetetrahydrofolate + NADP(+) <=> (6R)-5,10-methenyltetrahydrofolate + NADPH in the intracellular. 5,10-methylenetetrahydrofolate:NADP+ oxidoreductase (EC 1.5.1.5), encoded by ECMDS42_0424.
- H2O + (6R)-5,10-methenyltetrahydrofolate <=> H(+) + 10-formyltetrahydrofolate(2-) in the intracellular. 5,10-Methenyltetrahydrofolate 5-hydrolase (decyclizing) (EC 3.5.4.9, 6.3.4.3), encoded by ECMDS42_0424.
- ATP + formate + (6S)-5,6,7,8-tetrahydrofolate <=> 10-formyltetrahydrofolate(2-) + ADP + phosphate in the intracellular. Formate:tetrahydrofolate ligase (ADP-forming) (EC 3.5.4.9, 6.3.4.3), encoded by ECMDS42_1526 or ECMDS42_2043 or ECMDS42_3444.
- formate + NADP(+) <=> CO(2) + NADPH in the intracellular. formate:NADP+ oxidoreductase (EC 1.2.1.2, 1.2.1.43), encoded by ECMDS42_1186 or ECMDS42_1187 or ECMDS42_1188 or ECMDS42_3331 or ECMDS42_3332 or ECMDS42_3333 or ECMDS42_3518.
- H(+) + oxaloacetate + phosphate <=> CO(2) + H2O + phosphoenolpyruvate in the intracellular. phosphate:oxaloacetate carboxy-lyase (adding phosphate;phosphoenolpyruvate-forming) (EC 4.1.1.31), encoded by ECMDS42_3393 or ECMDS42_2849.
- H(+) + CO(2) + reduced ferredoxin + acetyl-CoA(4-) <=> CoA + oxidized ferredoxin + pyruvate in the intracellular. pyruvate:ferredoxin 2-oxidoreductase (CoA-acetylating) (EC 1.2.7.-, 1.2.7.1), encoded by ECMDS42_0105 or ECMDS42_0106 or ECMDS42_0107 or ECMDS42_0674 or ECMDS42_0755 or ECMDS42_2582 or ECMDS42_3388.
- 2 H(+) + CO(2) + 2 reduced ferredoxin + succinyl-CoA(5-) <=> CoA + 2 oxidized ferredoxin + 2-oxoglutarate in the intracellular. 2-oxoglutarate:ferredoxin oxidoreductase (decarboxylating) (EC 1.2.7.3), encoded by ECMDS42_0107 or ECMDS42_0575 or ECMDS42_0576.
- H2O + pyruvate + ATP <=> 2 H(+) + AMP + phosphoenolpyruvate + phosphate in the intracellular. ATP:pyruvate,water phosphotransferase (EC 2.7.9.2), encoded by ECMDS42_1375 or ECMDS42_1347 or ECMDS42_1531.
- H2O + cis-aconitate(3-) <=> citrate in the intracellular. citrate hydro-lyase (cis-aconitate-forming) (EC 4.2.1.3, 4.2.1.4), encoded by ECMDS42_0109 or ECMDS42_0621 or ECMDS42_1074.
- CoA + citrate + ATP <=> acetyl-CoA(4-) + oxaloacetate + ADP + phosphate in the intracellular. acetyl-CoA:oxaloacetate C-acetyltransferase [(pro-S)-carboxymethyl-forming, ADP-phosphorylating] (EC 2.3.3.8, 4.1.3.6), encoded by ECMDS42_0570 or ECMDS42_0476 or ECMDS42_0477 or ECMDS42_0478.
- diphosphate(3-) + AMP + acetyl-CoA(4-) <=> CoA + acetate + ATP in the intracellular. Acetate:CoA ligase (AMP-forming) (EC 6.2.1.1), encoded by ECMDS42_3508.
- acetyl phosphate(2-) + ADP <=> acetate + ATP in the intracellular. ATP:acetate phosphotransferase (EC 2.7.2.1, 2.7.2.15), encoded by ECMDS42_1867.
- CoA + acetoacetyl-CoA(4-) <=> 2 acetyl-CoA(4-) in the intracellular. Acetyl-CoA:acetyl-CoA C-acetyltransferase (EC 2.3.1.16, 2.3.1.9), encoded by ECMDS42_1792 or ECMDS42_2352.
- CoA + acetyl phosphate(2-) <=> acetyl-CoA(4-) + phosphate in the intracellular. acetyl-CoA:phosphate acetyltransferase (EC 2.3.1.8), encoded by ECMDS42_1868 or ECMDS42_2000.
- H(+) + malonyl-CoA(5-) + ADP + phosphate <=> acetyl-CoA(4-) + ATP + bicarbonate in the intracellular. Acetyl-CoA:carbon-dioxide ligase (ADP-forming) (EC 6.4.1.2), encoded by ECMDS42_0172 or ECMDS42_1887 or ECMDS42_2717 or ECMDS42_2718.
- succinyl-CoA(5-) <=> (R)-methylmalonyl-CoA(5-) in the intracellular. (R)-Methylmalonyl-CoA CoA-carbonylmutase (EC 5.4.99.2), encoded by ECMDS42_2417.
- H2O + acryloyl-CoA(4-) <=> 3-hydroxypropanoyl-CoA(4-) in the intracellular. 3-Hydroxypropionyl-CoA hydro-lyase (EC 4.2.1.116, 4.2.1.17), encoded by ECMDS42_1912 or ECMDS42_3284.